beta-Alanine metabolism in Kitasatospora setae KM-6054
Subsystem of KBase model GCF_000269985.1, a genome-scale metabolic model of Kitasatospora setae KM-6054. It holds 6 reactions and 20 genes.
The model file names no subsystems; reactions are grouped by the subsystem or pathway that their identifiers have in BiGG, VMH, KEGG or MetaCyc, so a group may be only a fragment of its pathway.

1. 3-Oxopropanoate:NAD+ oxidoreductase (decarboxylating, CoA-acetylating), EC 1.2.1.18, 1.2.1.27
   NAD + CoA + 3-Oxopropanoate <-> NADH + CO2 + Acetyl-CoA  (cytosol)
   Genes: KSE_RS26050

2. L-Alanine:3-oxopropanoate aminotransferase, EC 2.6.1.18
   L-Alanine + 3-Oxopropanoate <-> Pyruvate + beta-Alanine  (cytosol)
   Genes: KSE_RS26000

3. 3-aminopropanal:NAD+ oxidoreductase, EC 1.2.1.-, 1.2.1.19, 1.2.1.3
   NADH + 2 H+ + beta-Alanine <-> H2O + NAD + 3-Aminopropanal  (cytosol)
   Genes: KSE_RS26170 and KSE_RS10030 and KSE_RS14850 and KSE_RS06585 and KSE_RS15285 and KSE_RS33025 and KSE_RS28870 and KSE_RS04310 and KSE_RS14845

4. (R)-Pantoate:beta-alanine ligase (AMP-forming), EC 6.3.2.1
   ATP + beta-Alanine + Pantoate -> PPi + AMP + 2 H+ + PAN  (cytosol)
   Genes: KSE_RS16785 and KSE_RS00710

5. 3-Hydroxypropionyl-CoA hydro-lyase, EC 4.2.1.116, 4.2.1.17
   3-Hydroxypropanoyl-CoA <-> H2O + Acrylyl-CoA  (cytosol)
   Genes: KSE_RS23935 and KSE_RS30540 and KSE_RS26985 and KSE_RS28130 and KSE_RS27245

6. L-aspartate 1-carboxy-lyase (beta-alanine-forming), EC 4.1.1.11, 4.1.1.15
   L-Aspartate + H+ -> CO2 + beta-Alanine  (cytosol)
   Genes: KSE_RS16790 and KSE_RS34860

Genes: KSE_RS26050, KSE_RS26000, KSE_RS23935, KSE_RS30540, KSE_RS26985, KSE_RS28130, KSE_RS27245, KSE_RS16790, KSE_RS34860, KSE_RS26170, KSE_RS10030, KSE_RS14850, KSE_RS06585, KSE_RS15285, KSE_RS33025, KSE_RS28870, KSE_RS04310, KSE_RS14845, KSE_RS16785, KSE_RS00710